One subsystem of Pseudomonas fluorescens PfO-1 SEED model (ModelSEED/ProjectNotebooks), a genome-scale metabolic model of Pseudomonas fluorescens: 8 reactions and 8 genes.

1. D-Glucose-6-phosphate ketol-isomerase, EC 5.3.1.9
   D-glucose-6-phosphate <=> D-fructose-6-phosphate  (cytosol)
   Genes: peg.4743

2. L-Glutamine:D-fructose-6-phosphate aminotransferase (hexose, EC 2.6.1.16
   L-Glutamine + D-fructose-6-phosphate <=> L-Glutamate + D-Glucosamine phosphate  (cytosol)
   Genes: peg.4995

3. beta-D-Glucose 6-phosphate ketol-isomerase, EC 5.3.1.9
   beta-D-Glucose 6-phosphate <=> D-fructose-6-phosphate  (cytosol)
   Genes: peg.4743

4. D-Glucose-6-phosphate:NADP+ 1-oxoreductase, EC 1.1.1.49
   NADP + D-glucose-6-phosphate <=> NADPH + H+ + 6-phospho-D-glucono-1-5-lactone  (cytosol)
   Genes: peg.2880 or peg.5116

5. D-Fructose-1,6-bisphosphate D-glyceraldehyde-3-phosphate-lyase, EC 4.1.2.13
   D-fructose-1,6-bisphosphate <=> Glycerone-phosphate + Glyceraldehyde3-phosphate  (cytosol)
   Genes: peg.4762

6. 2-dehydro-3-deoxy-D-gluconate-6-phosphate, EC 4.1.2.14
   2-Keto-3-deoxy-6-phosphogluconate <=> Pyruvate + Glyceraldehyde3-phosphate  (cytosol)
   Genes: peg.5114

7. 6-Phospho-D-gluconate hydro-lyase, EC 4.2.1.12
   6-Phospho-D-gluconate => H2O + 2-Keto-3-deoxy-6-phosphogluconate  (cytosol)
   Genes: peg.5188

8. 6-Phospho-D-gluconate:NADP+ 2-oxidoreductase (decarboxylating), EC 1.1.1.44
   NADP + 6-Phospho-D-gluconate => NADPH + CO2 + D-Ribulose5-phosphate  (cytosol)
   Genes: peg.2879

Subsystem: Formaldehyde assimilation: Ribulose monophosphate pathway